One subsystem of L_lactis_NZ9000 (DriesClose/Validation-PaRMMoSaHN), a genome-scale metabolic model of an organism or community that the file does not name: 44 reactions and 24 genes.

- H2O + ATP => Phosphate + H+ + ADP in the cytosol. ATP phosphohydrolase (protein-secreting) (EC 7.1.2.2, 3.6.3.14), encoded by (KDHFCO_10065 and KDHFCO_10075) or KDHFCO_01420 or KDHFCO_01425 or KDHFCO_01725 or KDHFCO_01730 or KDHFCO_06260 or KDHFCO_06265 or KDHFCO_06510 or KDHFCO_08035 or KDHFCO_08250 or KDHFCO_08415 or KDHFCO_09605 or KDHFCO_09810 or KDHFCO_09815 or KDHFCO_10050 or KDHFCO_10265.
- ATP + 2'-Deoxy-5-hydroxymethylcytidine-5'-diphosphate <=> ADP + 2'-Deoxy-5-hydroxymethylcytidine-5'-triphosphate in the cytosol. ATP:2'-deoxy-5-hydroxymethylcytidine-5'-diphosphate phosphotransferase (EC 2.7.4.6), encoded by KDHFCO_12245.
- H2O + UDP => Phosphate + 2 H+ + UMP in the cytosol. UDP phosphohydrolase (EC 3.6.1.6), encoded by KDHFCO_08035.
- ATP + UDP <=> ADP + UTP in the cytosol. ATP:UDP phosphotransferase (EC 2.7.4.6), encoded by KDHFCO_12245.
- H2O + UTP => Phosphate + H+ + UDP in the cytosol. UTP phosphohydrolase (EC 3.6.1.15), encoded by KDHFCO_08035.
- H2O + GDP => Phosphate + 2 H+ + GMP in the cytosol. GDP phosphohydrolase (EC 3.6.1.6), encoded by KDHFCO_08035.
- ATP + GDP <=> ADP + GTP in the cytosol. ATP:GDP phosphotransferase (EC 2.7.4.6), encoded by KDHFCO_12245.
- H2O + GTP => Phosphate + H+ + GDP in the cytosol. GTP phosphohydrolase (vesicle-releasing) (EC 3.6.1.15), encoded by KDHFCO_08035.
- H2O + TPP => Phosphate + 2 H+ + Thiamine phosphate in the cytosol. Thiamin diphosphate phosphohydrolase (EC 3.6.1.15), encoded by KDHFCO_08035.
- H2O + XTP => Phosphate + H+ + XDP in the cytosol. nucleoside-triphosphatase (XTP) (EC 3.6.1.15), encoded by KDHFCO_08035.
- H2O + H+ + CMP => NH3 + UMP in the cytosol. dCMP deaminase (CMP) (EC 3.5.4.12), encoded by KDHFCO_07395.
- ATP + NDP <=> ADP + NTP in the cytosol. ATP:nucleoside-diphosphate phosphotransferase (EC 2.7.4.6), encoded by KDHFCO_12245.
- H2O + NTP => Phosphate + H+ + NDP in the cytosol. NTP phosphohydrolase (EC 3.6.1.15), encoded by KDHFCO_08035.
- H2O + CDP => Phosphate + 2 H+ + CMP in the cytosol. CDP phosphohydrolase (EC 3.6.1.6), encoded by KDHFCO_08035.
- H2O + CTP => Phosphate + H+ + CDP in the cytosol. CTP phosphohydrolase (EC 3.6.1.15), encoded by KDHFCO_08035.
- ATP + CDP <=> ADP + CTP in the cytosol. ATP:CDP phosphotransferase (EC 2.7.4.6), encoded by KDHFCO_12245.
- CDP + trdrd => H2O + dCDP + trdox in the cytosol. 2'-Deoxycytidine diphosphate:oxidized-thioredoxin 2'-oxidoreductase (EC 1.17.4.1), encoded by KDHFCO_08005 and KDHFCO_08010.
- H2O + dCDP => Phosphate + 2 H+ + dCMP in the cytosol. dCDP nucleotidohydrolase (EC 3.6.1.6), encoded by KDHFCO_08035.
- H2O + H+ + dCMP => NH3 + dUMP in the cytosol. dCMP aminohydrolase (EC 3.5.4.12), encoded by KDHFCO_07395.
- H+ + ATP + dUMP <=> ADP + dUDP in the cytosol. ATP:dUMP phosphotransferase (EC 2.7.4.12, 2.7.4.13, 2.7.4.9), encoded by KDHFCO_02175.
- ATP + dUDP <=> ADP + dUTP in the cytosol. ATP:dUDP phosphotransferase (EC 2.7.4.6), encoded by KDHFCO_12245.
- H2O + dUTP => Phosphate + H+ + dUDP in the cytosol. dUTP nucleotidohydrolase (EC 3.6.1.15), encoded by KDHFCO_08035.
- 5-10-Methylenetetrahydrofolate + dUMP => Dihydrofolate + dTMP in the cytosol. 5,10-Methylenetetrahydrofolate:dUMP C-methyltransferase (EC 2.1.1.45), encoded by KDHFCO_05035.
- H+ + ATP + dTMP <=> ADP + dTDP in the cytosol. ATP:dTMP phosphotransferase (EC 2.7.4.12, 2.7.4.13, 2.7.4.9), encoded by KDHFCO_02175 or KDHFCO_11165.
- H2O + dTDP => Phosphate + 2 H+ + dTMP in the cytosol. dTDP phosphohydrolase (EC 3.6.1.6), encoded by KDHFCO_08035.
- 5-10-Methylenetetrahydrofolate + dUMP + FMNH2 <=> H+ + FMN + Tetrahydrofolate + dTMP in the cytosol. TMDSf (EC 2.1.1.45), encoded by KDHFCO_05035.
- ATP + dTDP <=> ADP + TTP in the cytosol. ATP:dTDP phosphotransferase (EC 2.7.4.6), encoded by KDHFCO_12245.
- H2O + TTP => Phosphate + H+ + dTDP in the cytosol. NUCLEOSIDE-TRIPHOSPHATASE-RXN (EC 3.6.1.15), encoded by KDHFCO_08035.
- ATP + dCDP <=> ADP + dCTP in the cytosol. ATP:dCDP phosphotransferase (EC 2.7.4.6), encoded by KDHFCO_12245.
- H2O + dCTP => Phosphate + H+ + dCDP in the cytosol. nucleoside triphosphate phosphohydrolase (EC 3.6.1.15), encoded by KDHFCO_08035.
- H2O + trdox + 2'-Deoxyribonucleoside diphosphate <=> trdrd + Ribonucleoside diphosphate in the cytosol. 2'-Deoxyribonucleoside diphosphate:oxidized-thioredoxin 2'-oxidoreductase (EC 1.17.4.1), encoded by KDHFCO_08005 and KDHFCO_08010.
- ADP + trdrd => H2O + dADP + trdox in the cytosol. 2'-Deoxyadenosine 5'-diphosphate:oxidized-thioredoxin 2'-oxidoreductase (EC 1.17.4.1), encoded by KDHFCO_08005 and KDHFCO_08010.
- ATP + dADP <=> ADP + dATP in the cytosol. ATP:dADP phosphotransferase (EC 2.7.4.6), encoded by KDHFCO_12245.
- H2O + dATP => Phosphate + H+ + dADP in the cytosol. nucleoside triphosphate phosphohydrolase (EC 3.6.1.15), encoded by KDHFCO_08035.
- GDP + trdrd => H2O + dGDP + trdox in the cytosol. 2'-Deoxyguanosine 5'-diphosphate:oxidized-thioredoxin 2'-oxidoreductase (EC 1.17.4.1), encoded by KDHFCO_08005 and KDHFCO_08010.
- ATP + dGDP <=> ADP + dGTP in the cytosol. ATP:dGDP phosphotransferase (EC 2.7.4.6), encoded by KDHFCO_12245.
- H2O + dGTP => Phosphate + H+ + dGDP in the cytosol. nucleoside triphosphate phosphohydrolase (EC 3.6.1.15), encoded by KDHFCO_08035.
- H2O + dGDP => Phosphate + 2 H+ + dGMP in the cytosol. NDPase (EC 3.6.1.6), encoded by KDHFCO_08035.
- UDP + trdrd => H2O + dUDP + trdox in the cytosol. 2'-Deoxyuridine 5'-diphosphate:oxidized-thioredoxin 2'-oxidoreductase (EC 1.17.4.1), encoded by KDHFCO_08005 and KDHFCO_08010.
- H2O + ITP => Phosphate + H+ + IDP in the cytosol. ITP phosphohydrolase (EC 3.6.1.15), encoded by KDHFCO_08035.
- ATP + IDP <=> ADP + ITP in the cytosol. ATP:IDP phosphotransferase (EC 2.7.4.6), encoded by KDHFCO_12245.
- H2O + IDP => Phosphate + 2 H+ + IMP in the cytosol. IDP phosphohydrolase (EC 3.6.1.6), encoded by KDHFCO_08035.
- ATP + dIDP <=> ADP + dITP in the cytosol. ATP:dIDP phosphotransferase (EC 2.7.4.6), encoded by KDHFCO_12245.
- H2O + dITP => Phosphate + H+ + dIDP in the cytosol. nucleoside-triphosphatase (dITP) (EC 3.6.1.15), encoded by KDHFCO_08035.

Subsystem: pyrimidine deoxyribonucleotides biosynthesis from CTP